Amino Acid Metabolism in an organism or community that the file does not name
Subsystem of GCF_009876425.1 (pascalaldo/bigg_models_data), a genome-scale metabolic model of an organism or community that the file does not name. It holds 27 reactions and 6 genes.
The model file names no subsystems; reactions are grouped by the subsystem or pathway that their identifiers have in BiGG, VMH, KEGG or MetaCyc, so a group may be only a fragment of its pathway.

1. Aminopeptidase
   Gly asn L + H2O ⇌ L-Asparagine + Glycine  (cytosol)
   Genes: CLOINNGCF_009876425_07850

2. Aminopeptidase
   Gly asp L + H2O ⇌ L-Aspartate + Glycine  (cytosol)
   Genes: CLOINNGCF_009876425_07850

3. Aminopeptidase
   Ala L asp L + H2O ⇌ L-Alanine + L-Aspartate  (cytosol)
   Genes: CLOINNGCF_009876425_07850

4. L-alanine dehydrogenase, EC 1.4.1.1
   L-Alanine + H2O + NAD+ → H+ + NADH + Ammonium + Pyruvate  (cytosol)
   Genes: CLOINNGCF_009876425_06740
   Rhea 18405, 18406; KEGG R00396; MetaNetX MNXR95687

5. Aminopeptidase
   Ala-Gln + H2O ⇌ L-Alanine + L-Glutamine  (cytosol)
   Genes: CLOINNGCF_009876425_07850

6. Aminopeptidase
   H2O + H+ + Met L ala L C8H16N2O3S ⇌ L-Alanine + L-Methionine  (cytosol)
   Genes: CLOINNGCF_009876425_07850

7. Aminopeptidase
   Ala-L-Thr-L + H2O ⇌ L-Alanine + L-Threonine  (cytosol)
   Genes: CLOINNGCF_009876425_07850

8. Aminopeptidase
   L-alanylglycine + H2O ⇌ L-Alanine + Glycine  (cytosol)
   Genes: CLOINNGCF_009876425_07850

9. Aminopeptidase
   Ala L glu L + H2O ⇌ L-Alanine + L-Glutamate  (cytosol)
   Genes: CLOINNGCF_009876425_07850

10. Aminopeptidase
   Ala-Leu + H2O ⇌ L-Alanine + L-Leucine  (cytosol)
   Genes: CLOINNGCF_009876425_07850

11. Aminopeptidase
   Ala-His + H2O ⇌ L-Alanine + L-Histidine  (cytosol)
   Genes: CLOINNGCF_009876425_07850

12. Gly-Leu aminopeptidase
   Gly-Leu + H2O ⇌ Glycine + L-Leucine + H+  (cytosol)
   Genes: CLOINNGCF_009876425_07850

13. Aminopeptidase
   Gly-Gln + H2O ⇌ L-Glutamine + Glycine  (cytosol)
   Genes: CLOINNGCF_009876425_07850

14. Carbamoyl-phosphate synthase (glutamine-hydrolysing)
   2 ATP + L-Glutamine + H2O + Bicarbonate → 2 ADP + Carbamoyl phosphate + L-Glutamate + 2 H+ + Phosphate  (cytosol)
   Genes: CLOINNGCF_009876425_21395 and CLOINNGCF_009876425_21430

15. Aminopeptidase
   Gly glu L + H2O ⇌ L-Glutamate + Glycine  (cytosol)
   Genes: CLOINNGCF_009876425_07850

16. Ornithine transacetylase, EC 2.3.1.35
   N2-Acetyl-L-ornithine + L-Glutamate ⇌ N-Acetyl-L-glutamate + Ornithine  (cytosol)
   Genes: CLOINNGCF_009876425_21070
   Rhea 15349, 15350; KEGG R02282; MetaNetX MNXR102221

17. Aminopeptidase
   Gly-Met + H2O ⇌ Glycine + L-Methionine  (cytosol)
   Genes: CLOINNGCF_009876425_07850

18. Gly-Cys aminopeptidase
   Gly-Cys + H2O ⇌ L-Cysteine + Glycine + H+  (cytosol)
   Genes: CLOINNGCF_009876425_07850

19. Gly-Phe aminopeptidase
   Gly-Phe + H2O ⇌ Glycine + L-Phenylalanine + H+  (cytosol)
   Genes: CLOINNGCF_009876425_07850

20. Gly-Try aminopeptidase
   Gly-Tyr + H2O ⇌ Glycine + L-Tyrosine + H+  (cytosol)
   Genes: CLOINNGCF_009876425_07850

21. Phospho-threonine phosphatase
   H2O + L-Threonine O-3-phosphate ⇌ Phosphate + L-Threonine  (cytosol)
   Genes: CLOINNGCF_009876425_07465

22. Aminopeptidase
   Gly pro L C7H12N2O3 + H2O → Glycine + H+ + L-Proline  (cytosol)
   Genes: CLOINNGCF_009876425_07850

23. Aminopeptidase
   H2O + Proline-histidine-glutamine tripeptide → L-Glutamate + L-Histidine + L-Proline  (cytosol)
   Genes: CLOINNGCF_009876425_07850

24. Aminopeptidase
   H2O + Lysine-glutamine-glycine tripeptide → L-Glutamate + Glycine + L-Lysine  (cytosol)
   Genes: CLOINNGCF_009876425_07850

25. Aminopeptidase
   Glycine-glycine-glutamine tripeptide + H2O → L-Glutamine + 2 Glycine  (cytosol)
   Genes: CLOINNGCF_009876425_07850

26. Aminopeptidase
   H2O + Serine-glutamine-glycine tripeptide → L-Glutamate + Glycine + L-Serine  (cytosol)
   Genes: CLOINNGCF_009876425_07850

27. Shikimate kinase
   ATP + Shikimate → ADP + Shikimate 5-phosphate + H+  (cytosol)

Genes: CLOINNGCF_009876425_06740, CLOINNGCF_009876425_07850, CLOINNGCF_009876425_21395, CLOINNGCF_009876425_21430, CLOINNGCF_009876425_21070, CLOINNGCF_009876425_07465